One subsystem of blankName (saracardoso/Metabolic_Models), a genome-scale metabolic model of Homo sapiens: 455 reactions and 65 genes (part 2 of 3).

reaction | equation | compartment | EC | gene rule | PMID
Fatty Acid Beta Oxidation (C16->C16Oh), Mitochondrial | FAD + H2O + palmitoyl-CoA → FADH2 + 3-Hydroxyhexadecanoyl Coenzyme A | mitochondria | - | ACADVL and HADHA | 9510849, 10657369
Transport of 3-Hydroxyhexadecanoylcoa from Mitochondria into the Cytosol | 3-Hydroxyhexadecanoyl Coenzyme A [mitochondria] ⇌ 3-Hydroxyhexadecanoyl Coenzyme A [cytosol] | several | - | DBI | 20511713, 11859412, 16908521, 8001684
Fatty Acid Beta Oxidation (C18->C18Oh), Mitochondrial | FAD + H2O + stearoyl-CoA → FADH2 + (S)-3-Hydroxyoctadecanoyl Coenzyme A | mitochondria | - | ACADVL and HADHA | 11751554
Transport of (S)-3-Hydroxyoctadecanoyl Coenzyme A from Mitochondria into the Cytosol | (S)-3-Hydroxyoctadecanoyl Coenzyme A [mitochondria] ⇌ (S)-3-Hydroxyoctadecanoyl Coenzyme A [cytosol] | several | - | DBI | 20511713, 11859412, 16908521, 8001684
Beta Oxidation of Fatty Acid | CoA + dihomo-gamma-linolenoyl-CoA + FAD + H2O + NAD+ → acetyl-CoA + FADH2 + gamma-linolenoyl-CoA + H+ + NADH | mitochondria | 4.2.1.74 | ACADM or ACADS | - Closed in the default model.
Beta Oxidation of Fatty Acid | 5 CoA + gamma-linolenoyl-CoA + 5 H2O + 5 NAD+ + 2 O2 → 5 acetyl-CoA + 5 H+ + 2 H2O2 + 5 NADH + octanoyl-CoA | mitochondria | 4.2.1.74 | ACADM or ACADS | - Closed in the default model.
Fatty Acid Beta Oxidation (C18:3->C16:3), Mitochondrial | CoA + FAD + gamma-linolenoyl-CoA + H2O + NAD+ → acetyl-CoA + FADH2 + H+ + NADH + 4,7,10-Hexadecatrienoyl Coenzyme A | mitochondria | - | ACADVL and HADHA and HADHB | 20195903, 20490924, 17143551
Fatty Acid Beta Oxidation (C16:3->C16:4), Mitochondrial | FAD + 4,7,10-Hexadecatrienoyl Coenzyme A → FADH2 + 2,4,7,10-Hexadecatetraenoyl Coenzyme A | mitochondria | - | ACADVL | 17374501
Fatty Acid Beta Oxidation (C16:4->C16:3), Mitochondrial | H+ + NADPH + 2,4,7,10-Hexadecatetraenoyl Coenzyme A → NADP+ + 3,7,10-Hexadecatrienoyl Coenzyme A | mitochondria | - | DECR1 | 7818482
Isomerization (C16:3), Mitochondrial | 3,7,10-Hexadecatrienoyl Coenzyme A → 2,7,10-Hexadecatrienoyl Coenzyme A | mitochondria | - | ECI1 | 15351645
Fatty Acid Beta Oxidation (C16:3->C14:2), Mitochondrial | CoA + H2O + NAD+ + 2,7,10-Hexadecatrienoyl Coenzyme A → acetyl-CoA + H+ + NADH + 5,8-Tetradecadienoyl Coenzyme A | mitochondria | - | HADHA and HADHB | 20195903, 20490924, 17143551
Fatty Acid Beta Oxidation (C14:2->C12:2), Mitochondrial | CoA + FAD + H2O + NAD+ + 5,8-Tetradecadienoyl Coenzyme A → acetyl-CoA + FADH2 + H+ + NADH + 3,6-Dodecadienoyl Coenzyme A | mitochondria | - | ACADVL and HADHA and HADHB | 20195903, 20490924, 17143551
Isomerization (C12:2), Mitochondrial | 3,6-Dodecadienoyl Coenzyme A → 2,6-Dodecadienoyl Coenzyme A | mitochondria | - | ECI1 | 15351645
Fatty Acid Beta Oxidation (C12:2->C10:1), Mitochondrial | CoA + H2O + NAD+ + 2,6-Dodecadienoyl Coenzyme A → 4-cis-decenoyl-CoA + acetyl-CoA + H+ + NADH | mitochondria | - | ECHS1 and HADH and ACAA2 | 20195903, 20490924, 17143551
Acyl Coenzyme A Oxidase | 4-cis-decenoyl-CoA + O2 → 2-trans-4-cis-decadienoyl-CoA + H2O2 | mitochondria | 1.3.3.6 | ACOX1 | 11356164, 7775433
Reduction (C10:2->C10:1), Mitochondrial | 2-trans-4-cis-decadienoyl-CoA + H+ + NADPH → NADP+ + trans-3-decenoyl-CoA | mitochondria | - | DECR1 | 7818482
Beta Oxidation Fatty Acid | (8Z,11Z,14Z,17Z)-eicosatetraenoyl-CoA + CoA + FAD + H2O + NAD+ → (6Z,9Z,12Z,15Z)-octadecatetraenoyl-CoA + acetyl-CoA + FADH2 + H+ + NADH | mitochondria | 4.2.1.74 | ACADM or ACADS | - Closed in the default model.
Beta Oxidation of Fatty Acid | (6Z,9Z,12Z,15Z)-octadecatetraenoyl-CoA + 5 CoA + FAD + 5 H2O + 5 NAD+ → 5 acetyl-CoA + FADH2 + 5 H+ + 5 NADH + octanoyl-CoA | mitochondria | 4.2.1.74 | ACADM or ACADS | - Closed in the default model.
Fatty Acid Beta Oxidation (C18:4->C16:4), Mitochondrial | (6Z,9Z,12Z,15Z)-octadecatetraenoyl-CoA + CoA + FAD + H2O + NAD+ → acetyl-CoA + FADH2 + H+ + NADH + 4,7,10,13-Hexadecatetraenoyl Coenzyme A | mitochondria | - | ACADVL and HADHA and HADHB | 20195903, 20490924, 17143551
Fatty Acid Beta Oxidation (C16:4->C16:5), Mitochondrial | FAD + 4,7,10,13-Hexadecatetraenoyl Coenzyme A → FADH2 + 2,4,7,10,13-Hexadecapentaenoyl Coenzyme A | mitochondria | - | ACADVL | 17374501
Fatty Acid Beta Oxidation (C16:5->C16:4), Mitochondrial | H+ + NADPH + 2,4,7,10,13-Hexadecapentaenoyl Coenzyme A → NADP+ + 3,7,10,13-Hexadecatetraenoyl Coenzyme A | mitochondria | - | DECR1 | 7818482
Isomerization (C16:4), Mitochondrial | 3,7,10,13-Hexadecatetraenoyl Coenzyme A → 2,7,10,13-Hexadecatetraenoyl Coenzyme A | mitochondria | - | ECI1 | 15351645
Fatty Acid Beta Oxidation (C16:4->C14:3), Mitochondrial | CoA + H2O + NAD+ + 2,7,10,13-Hexadecatetraenoyl Coenzyme A → acetyl-CoA + H+ + NADH + 5,8,11-Tetradecatrienoyl Coenzyme A | mitochondria | - | HADHA and HADHB | 20195903, 20490924, 17143551
Beta Oxidation of Long Chain Fatty Acid | (7Z,10Z,13Z,16Z)-docosatetraenoyl-CoA + CoA + FAD + H2O + NAD+ → acetyl-CoA + arachidonyl-CoA + FADH2 + H+ + NADH | mitochondria | 4.2.1.74 | ACADM or ACADS | - Closed in the default model.
Beta Oxidation of Long Chain Fatty Acid | arachidonyl-CoA + 9 CoA + 5 FAD + 9 H2O + 9 NAD+ → 10 acetyl-CoA + 5 FADH2 + 9 H+ + 9 NADH | mitochondria | 1.3.99.3 | ACADM or ACADS | 2565344, 3035565 Closed in the default model.
Beta Oxidation of Long Chain Fatty Acid | (4Z,7Z,10Z,13Z,16Z)-docosapentaenoyl-CoA + CoA + H2O + NAD+ + O2 → (5Z,8Z,11Z,14Z,17Z)-eicosapentaenoyl-CoA + acetyl-CoA + H+ + H2O2 + NADH | mitochondria | 4.2.1.74 | ACADM or ACADS | - Closed in the default model.
Beta Oxidation of Fatty Acid | (5Z,8Z,11Z,14Z,17Z)-eicosapentaenoyl-CoA + CoA + H2O + NAD+ → (6Z,9Z,12Z,15Z)-octadecatetraenoyl-CoA + acetyl-CoA + H+ + NADH | mitochondria | 4.2.1.74 | ACADM or ACADS | - Closed in the default model.
Beta Oxidation of Long Chain Fatty Acid | (4Z,7Z,10Z,13Z,16Z,19Z)-docosahexaenoyl-CoA + CoA + H2O + NAD+ → (5Z,8Z,11Z,14Z,17Z)-eicosapentaenoyl-CoA + acetyl-CoA + H+ + NADH | mitochondria | 4.2.1.74 | ACADM or ACADS | 2565344, 3035565 Closed in the default model.
Beta Oxidation of Long Chain Fatty Acid | (15Z)-tetracosenoyl-CoA + 3 CoA + 3 H2O + 3 NAD+ + 3 O2 → 3 acetyl-CoA + 3 H+ + 3 H2O2 + 3 NADH + oleoyl-CoA | peroxisome | 4.2.1.74 | (ACAA1 and HSD17B4 and ACOX1) or (ACAA1 and EHHADH and ACOX1) | -
Acetyl Coenzyme A C-Acyltransferase | 3-oxo-all-cis-6,9,12,15,18-tetracosapentaenoyl-CoA + CoA + 2 H+ ⇌ acetyl-CoA + (7Z,10Z,13Z,16Z)-docosatetraenoyl-CoA | peroxisome | 2.3.1.16 | ACAA1 | 11734209
Beta Oxidation of Long Chain Fatty Acid | CoA + H2O + NAD+ + O2 + (7Z,10Z,13Z,16Z)-docosatetraenoyl-CoA → acetyl-CoA + arachidonyl-CoA + H+ + H2O2 + NADH | peroxisome | 4.2.1.74 | (ACAA1 and HSD17B4 and ACOX1) or (ACAA1 and EHHADH and ACOX1) | -
Palmitoyl Coenzyme A:L-Carnitine O-Palmitoyltransferase | arachidonyl-CoA + L-carnitine → CoA + arachidonyl-carnitine | peroxisome | 2.3.1.21 | CPT1A and CPT2 | 1735445, 1988962, 2355017, 6361812, 7892212
Beta Oxidation of Long Chain Fatty Acid | (9Z,12Z,15Z,18Z)-tetracosatetraenoyl-CoA + CoA + H2O + NAD+ + O2 → acetyl-CoA + H+ + H2O2 + NADH + (7Z,10Z,13Z,16Z)-docosatetraenoyl-CoA | peroxisome | 4.2.1.74 | (ACAA1 and HSD17B4 and ACOX1) or (ACAA1 and EHHADH and ACOX1) | -
Beta Oxidation of Long Chain Fatty Acid | (9Z,12Z,15Z,18Z,21Z)-tetracosapentaenoyl-CoA + CoA + H2O + NAD+ + O2 → acetyl-CoA + H+ + H2O2 + NADH + (7Z,10Z,13Z,16Z,19Z)-docosapentaenoyl-CoA | peroxisome | 4.2.1.74 | (ACAA1 and HSD17B4 and ACOX1) or (ACAA1 and EHHADH and ACOX1) | -
Beta Oxidation of Long Chain Fatty Acid | (6Z,9Z,12Z,15Z,18Z)-tetracosapentaenoyl-CoA + CoA + H2O + NAD+ + O2 → (4Z,7Z,10Z,13Z,16Z)-docosapentaenoyl-CoA + acetyl-CoA + H+ + H2O2 + NADH | peroxisome | 4.2.1.74 | (ACAA1 and HSD17B4 and ACOX1) or (ACAA1 and EHHADH and ACOX1) | -
Beta Oxidation of Long Chain Fatty Acid | (4Z,7Z,10Z,13Z,16Z)-docosapentaenoyl-CoA + CoA + H2O + NAD+ + O2 → acetyl-CoA + H+ + H2O2 + NADH + (5Z,8Z,11Z,14Z,17Z)-eicosapentaenoyl-CoA | peroxisome | 4.2.1.74 | (ACAA1 and HSD17B4 and ACOX1) or (ACAA1 and EHHADH and ACOX1) | -
Beta Oxidation of Long Chain Fatty Acid | CoA + H2O + NAD+ + (5Z,8Z,11Z,14Z,17Z)-eicosapentaenoyl-CoA → acetyl-CoA + H+ + NADH + (6Z,9Z,12Z,15Z)-octadecatetraenoyl-CoA | peroxisome | 4.2.1.74 | (ACAA1 and EHHADH and ACOX1) or (ACAA1 and HSD17B4 and ACOX1) | -
Beta Oxidation of Long Chain Fatty Acid | 5 CoA + 5 H2O + 5 NAD+ + O2 + (6Z,9Z,12Z,15Z)-octadecatetraenoyl-CoA → 5 acetyl-CoA + 5 H+ + H2O2 + 5 NADH + octanoyl-CoA | peroxisome | 4.2.1.74 | (ACAA1 and HSD17B4 and ACOX1) or (ACAA1 and EHHADH and ACOX1) | -
Fatty Acid Beta Oxidation (C8->C6), Peroxisomal | CoA + H2O + NAD+ + O2 + octanoyl-CoA → acetyl-CoA + H+ + H2O2 + hexanoyl-CoA + NADH | peroxisome | - | ACAA1 and EHHADH and HSD17B4 and ACOX1 | 11411544
Fatty Acid Beta Oxidation (C6->C4), Peroxisomal | CoA + H2O + hexanoyl-CoA + NAD+ + O2 → acetyl-CoA + butyryl-CoA + H+ + H2O2 + NADH | peroxisome | - | ACAA1 and EHHADH and HSD17B4 and ACOX1 | 11356164
Acylcoa Hydrolase, Peroxisome | H2O + hexanoyl-CoA → CoA + H+ + Hexanoate (N-C6:0) | peroxisome | - | - | - Closed in the default model.
Fatty Acid Beta Oxidation (C18:4->C16:4), Peroxisomal | CoA + H2O + NAD+ + O2 + (6Z,9Z,12Z,15Z)-octadecatetraenoyl-CoA → acetyl-CoA + H+ + H2O2 + NADH + 4,7,10,13-Hexadecatetraenoyl Coenzyme A | peroxisome | - | ACAA1 and EHHADH and HSD17B4 and ACOX1 | 20558530
Fatty Acid Beta Oxidation (C16:4->C16:5), Peroxisomal | O2 + 4,7,10,13-Hexadecatetraenoyl Coenzyme A → H2O2 + 2,4,7,10,13-Hexadecapentaenoyl Coenzyme A | peroxisome | - | ACOX1 | 18536048, 17458872
Fatty Acid Beta Oxidation (C16:5->C16:4), Peroxisomal | H+ + NADPH + 2,4,7,10,13-Hexadecapentaenoyl Coenzyme A → NADP+ + 3,7,10,13-Hexadecatetraenoyl Coenzyme A | peroxisome | - | DECR2 | 11514237
Isomerization (C16:4), Peroxisomal | 3,7,10,13-Hexadecatetraenoyl Coenzyme A → 2,7,10,13-Hexadecatetraenoyl Coenzyme A | peroxisome | - | EHHADH or ECI2 | 1495956, 2303409, 10419495, 3582650
Fatty Acid Beta Oxidation (C16:4->C14:3), Peroxisomal | CoA + H2O + NAD+ + 2,7,10,13-Hexadecatetraenoyl Coenzyme A → acetyl-CoA + H+ + NADH + 5,8,11-Tetradecatrienoyl Coenzyme A | peroxisome | - | ACAA1 and EHHADH and HSD17B4 | 7876265, 20558530
Fatty Acid Beta Oxidation (C14:3->C12:3), Peroxisomal | CoA + H2O + NAD+ + O2 + 5,8,11-Tetradecatrienoyl Coenzyme A → acetyl-CoA + H+ + H2O2 + NADH + 3,6,9-Dodecatrienoyl Coenzyme A | peroxisome | - | ACAA1 and EHHADH and HSD17B4 and ACOX1 | 20558530
Isomerization (C12:3), Peroxisomal | 3,6,9-Dodecatrienoyl Coenzyme A → 2,6,9-Dodecatrienoyl Coenzyme A | peroxisome | - | EHHADH or ECI2 | 1495956, 2303409, 10419495, 3582650
Fatty Acid Beta Oxidation (C12:3->C10:2), Peroxisomal | CoA + H2O + NAD+ + 2,6,9-Dodecatrienoyl Coenzyme A → acetyl-CoA + H+ + NADH + 4,7-Decadienoyl Coenzyme A | peroxisome | - | ACAA1 and EHHADH and HSD17B4 | 20558530, 20064629
Fatty Acid Beta Oxidation (C10:2->C10:3), Peroxisomal | O2 + 4,7-Decadienoyl Coenzyme A → H2O2 + 2,4,7-Decatrienoyl Coenzyme A | peroxisome | - | ACOX1 | 18536048, 17458872
Fatty Acid Beta Oxidation (C10:3->C10:2), Peroxisomal | H+ + NADPH + 2,4,7-Decatrienoyl Coenzyme A → NADP+ + 3,7-Decadienoyl Coenzyme A | peroxisome | - | DECR2 | 11514237
Isomerization (C10:2), Peroxisomal | 3,7-Decadienoyl Coenzyme A → 2,7-Decadienoyl Coenzyme A | peroxisome | - | EHHADH or ECI2 | 1495956, 2303409, 10419495, 3582650
Fatty Acid Beta Oxidation (C10:2->C8:1), Peroxisomal | CoA + H2O + NAD+ + 2,7-Decadienoyl Coenzyme A → acetyl-CoA + H+ + NADH + 5-Octenoyl Coenzyme A | peroxisome | - | ACAA1 and EHHADH and HSD17B4 | 20558530
Fatty Acid Beta Oxidation (C8:1->C6:1), Peroxisomal | CoA + H2O + NAD+ + O2 + 5-Octenoyl Coenzyme A → acetyl-CoA + H+ + H2O2 + NADH + 3-Hexenoyl Coenzyme A | peroxisome | - | ACAA1 and EHHADH and HSD17B4 and ACOX1 | 20558530
Isomerization (C6:1), Peroxisomal | 3-Hexenoyl Coenzyme A → (2E)-hexenoyl-CoA | peroxisome | - | EHHADH or ECI2 | 1495956, 2303409, 10419495, 3582650
Fatty Acid Beta Oxidation (C6:1->C4:0), Peroxisomal | (2E)-hexenoyl-CoA + CoA + H2O + NAD+ → acetyl-CoA + butyryl-CoA + H+ + NADH | peroxisome | - | ACAA1 and EHHADH and HSD17B4 | 20064629
Fatty Acid Beta Oxidation (C22:5->C22:6), Peroxisomal | (4Z,7Z,10Z,13Z,16Z)-docosapentaenoyl-CoA + O2 → H2O2 + 2,4,7,10,13,16-Docosahexenoyl Coenzyme A | peroxisome | - | ACOX1 | 18536048, 17458872
Fatty Acid Beta Oxidation (C22:6->C22:5), Peroxisomal | H+ + NADPH + 2,4,7,10,13,16-Docosahexenoyl Coenzyme A → NADP+ + 3,7,10,13,16-Docosapentenoyl Coenzyme A | peroxisome | - | DECR2 | 11514237
Isomerization (C22:5), Peroxisomal | 3,7,10,13,16-Docosapentenoyl Coenzyme A → 2,7,10,13,16-Docosapentenoyl Coenzyme A | peroxisome | - | EHHADH or ECI2 | 1495956, 2303409, 10419495, 3582650
Fatty Acid Beta Oxidation (C22:5->C20:4), Peroxisomal | CoA + H2O + NAD+ + 2,7,10,13,16-Docosapentenoyl Coenzyme A → acetyl-CoA + H+ + NADH + 5,8,11,14-Eicosatetraenoyl Coenzyme A | peroxisome | - | ACAA1 and EHHADH and HSD17B4 | 20064629
Fatty Acid Beta Oxidation (C20:4->C20:5), Peroxisomal | O2 + 5,8,11,14-Eicosatetraenoyl Coenzyme A → H2O2 + 2,5,8,11,14-Eicosapentaenoyl Coenzyme A | peroxisome | - | ACOX1 | 18536048, 17458872
Fatty Acid Beta Oxidation (C20:5->C18:4), Peroxisomal | CoA + H2O + NAD+ + 2,5,8,11,14-Eicosapentaenoyl Coenzyme A → acetyl-CoA + H+ + NADH + 3,6,9,12-Octadecatetraenoyl Coenzyme A | peroxisome | - | ACAA1 and EHHADH and HSD17B4 | 20064629
Isomerization (C18:4), Peroxisomal | 3,6,9,12-Octadecatetraenoyl Coenzyme A → 2,6,9,12-Octadecatetraenoyl Coenzyme A | peroxisome | - | EHHADH or ECI2 | 1495956, 2303409, 10419495, 3582650
Fatty Acid Beta Oxidation (C18:4->C16:3), Peroxisomal | CoA + H2O + NAD+ + 2,6,9,12-Octadecatetraenoyl Coenzyme A → acetyl-CoA + H+ + NADH + 4,7,10-Hexadecatrienoyl Coenzyme A | peroxisome | - | ACAA1 and EHHADH and HSD17B4 | 20064629
Fatty Acid Beta Oxidation (C16:3->C16:4), Peroxisomal | O2 + 4,7,10-Hexadecatrienoyl Coenzyme A → H2O2 + 2,4,7,10-Hexadecatetraenoyl Coenzyme A | peroxisome | - | ACOX1 | 18536048, 17458872
Fatty Acid Beta Oxidation (C16:4->C16:3), Peroxisomal | H+ + NADPH + 2,4,7,10-Hexadecatetraenoyl Coenzyme A → NADP+ + 3,7,10-Hexadecatrienoyl Coenzyme A | peroxisome | - | DECR2 | 11514237
Isomerization (C16:3), Peroxisomal | 3,7,10-Hexadecatrienoyl Coenzyme A → 2,7,10-Hexadecatrienoyl Coenzyme A | peroxisome | - | EHHADH or ECI2 | 1495956, 2303409, 10419495, 3582650
Fatty Acid Beta Oxidation (C16:3->C14:2), Peroxisomal | CoA + H2O + NAD+ + 2,7,10-Hexadecatrienoyl Coenzyme A → acetyl-CoA + H+ + NADH + 5,8-Tetradecadienoyl Coenzyme A | peroxisome | - | ACAA1 and EHHADH and HSD17B4 | 20558530
Fatty Acid Beta Oxidation (C14:2->C12:2), Peroxisomal | CoA + H2O + NAD+ + O2 + 5,8-Tetradecadienoyl Coenzyme A → acetyl-CoA + H+ + H2O2 + NADH + 3,6-Dodecadienoyl Coenzyme A | peroxisome | - | ACAA1 and EHHADH and HSD17B4 and ACOX1 | 20558530
Isomerization (C12:2), Peroxisomal | 3,6-Dodecadienoyl Coenzyme A → 2,6-Dodecadienoyl Coenzyme A | peroxisome | - | EHHADH or ECI2 | 1495956, 2303409, 10419495, 3582650
Fatty Acid Beta Oxidation (C12:2->C10:1), Peroxisomal | CoA + H2O + NAD+ + 2,6-Dodecadienoyl Coenzyme A → 4-cis-decenoyl-CoA + acetyl-CoA + H+ + NADH | peroxisome | - | ACAA1 and EHHADH and HSD17B4 | 20558530
RE1519X | 4-cis-decenoyl-CoA + FAD → 2-trans-4-cis-decadienoyl-CoA + FADH2 | peroxisome | 1.3.99.13 | ACOX3 or ACOX1 | 10407780, 11356167, 8973539 Closed in the default model.
Fatty Acid Beta Oxidation (C10:2->C10:1), Peroxisomal | 2-trans-4-cis-decadienoyl-CoA + H+ + NADPH → NADP+ + trans-3-decenoyl-CoA | peroxisome | - | DECR2 | 11514237 Closed in the default model.
Fatty Acid Beta Oxidation (C10:1->C10:2), Peroxisomal | 4-cis-decenoyl-CoA + O2 → 2-trans-4-cis-decadienoyl-CoA + H2O2 | peroxisome | - | ACOX1 | 18536048, 17458872 Closed in the default model.
Beta Oxidation of Long Chain Fatty Acid | (6Z,9Z,12Z,15Z,18Z,21Z)-tetracosahexaenoyl-CoA + CoA + H2O + NAD+ + O2 → (4Z,7Z,10Z,13Z,16Z,19Z)-docosahexaenoyl-CoA + acetyl-CoA + H+ + H2O2 + NADH | peroxisome | 4.2.1.74 | (ACAA1 and HSD17B4 and ACOX1) or (ACAA1 and EHHADH and ACOX1) | -
Beta Oxidation of Long Chain Fatty Acid | (4Z,7Z,10Z,13Z,16Z,19Z)-docosahexaenoyl-CoA + CoA + H2O + NAD+ → acetyl-CoA + H+ + NADH + (5Z,8Z,11Z,14Z,17Z)-eicosapentaenoyl-CoA | peroxisome | 4.2.1.74 | (ACAA1 and HSD17B4 and ACOX1) or (ACAA1 and EHHADH and ACOX1) | -
Beta Oxidation of Long Chain Fatty Acid | CoA + H2O + hexacosanoyl-CoA + NAD+ + O2 → acetyl-CoA + H+ + H2O2 + NADH + tetracosanoyl-CoA | peroxisome | 4.2.1.74 | (ACAA1 and HSD17B4 and ACOX1) or (ACAA1 and EHHADH and ACOX1) | -
Beta Oxidation of Long Chain Fatty Acid | 2 CoA + 2 H2O + 2 NAD+ + 2 O2 + tetracosanoyl-CoA → 2 acetyl-CoA + eicosanoyl-CoA + 2 H+ + 2 H2O2 + 2 NADH | peroxisome | 4.2.1.74 | (ACAA1 and HSD17B4 and ACOX1) or (ACAA1 and EHHADH and ACOX1) | -
Beta Oxidation of Long Chain Fatty Acid | CoA + eicosanoyl-CoA + H2O + NAD+ + O2 → acetyl-CoA + H+ + H2O2 + NADH + stearoyl-CoA | peroxisome | 4.2.1.74 | (ACAA1 and HSD17B4 and ACOX1) or (ACAA1 and EHHADH and ACOX1) | -
Beta Oxidation of Long Chain Fatty Acid | CoA + H2O + NAD+ + O2 + stearoyl-CoA → acetyl-CoA + H+ + H2O2 + NADH + palmitoyl-CoA | peroxisome | 2.3.1.16 | (ACAA1 and HSD17B4 and ACOX1) or (ACAA1 and EHHADH and ACOX1) | -
Beta Oxidation of Long Chain Fatty Acid | 4 CoA + 4 H2O + 4 NAD+ + 4 O2 + palmitoyl-CoA → 4 acetyl-CoA + 4 H+ + 4 H2O2 + 4 NADH + octanoyl-CoA | peroxisome | 4.2.1.74 | (ACAA1 and HSD17B4 and ACOX1) or (ACAA1 and EHHADH and ACOX1) | -
Palmitoyl Coenzyme A:L-Carnitine O-Palmitoyltransferase | L-carnitine + palmitoyl-CoA ⇌ CoA + L-palmitoylcarnitine | peroxisome | 2.3.1.21 | CPT1A and CPT2 | 1735445, 1988962, 2355017, 6361812, 7892212
Fatty Acid Beta Oxidation (C16->C14), Peroxisomal | CoA + H2O + NAD+ + O2 + palmitoyl-CoA → acetyl-CoA + H+ + H2O2 + myristoyl-CoA + NADH | peroxisome | - | ACAA1 and EHHADH and HSD17B4 and ACOX1 | 11411544, 7876265
Fatty Acid Beta Oxidation (C14->C12), Peroxisomal | CoA + H2O + myristoyl-CoA + NAD+ + O2 → acetyl-CoA + H+ + H2O2 + lauroyl-CoA + NADH | peroxisome | - | ACAA1 and EHHADH and HSD17B4 and ACOX1 | 11411544
Fatty Acid Beta Oxidation (C12->C10), Peroxisomal | CoA + H2O + lauroyl-CoA + NAD+ + O2 → acetyl-CoA + decanoyl-CoA + H+ + H2O2 + NADH | peroxisome | - | ACAA1 and EHHADH and HSD17B4 and ACOX1 | 11411544
Fatty Acid Beta Oxidation (C10->C8), Peroxisomal | CoA + decanoyl-CoA + H2O + NAD+ + O2 → acetyl-CoA + H+ + H2O2 + NADH + octanoyl-CoA | peroxisome | - | ACAA1 and EHHADH and HSD17B4 and ACOX1 | 11411544
Fatty Acid Beta Oxidation (C24->C22), Peroxisomal | CoA + H2O + NAD+ + O2 + tetracosanoyl-CoA → acetyl-CoA + docosanoyl-CoA + H+ + H2O2 + NADH | peroxisome | - | ACAA1 and EHHADH and HSD17B4 and ACOX1 | 2117919
Fatty Acid Beta Oxidation (C22->C20), Peroxisomal | CoA + docosanoyl-CoA + H2O + NAD+ + O2 → acetyl-CoA + eicosanoyl-CoA + H+ + H2O2 + NADH | peroxisome | - | ACAA1 and EHHADH and HSD17B4 and ACOX1 | 11124748
Heptadecanoate Transport into the Mitochondria | heptadecanoylcarnitine [cytosol] → heptadecanoylcarnitine [mitochondria] | several | 1.1.1.88 | SLC25A20 | 14598172 Closed in the default model.
Lecithin-Cholesterol Acyltransferase | cholesterol + PC-LD pool → cholesterol-ester pool + 2-lysolecithin pool | extracellular | 2.3.1.43 | LCAT | 11435418, 11966470 Closed in the default model.
Transport into the Mitochondria (Carnitine) | (6Z,9Z)-octadecadienoylcarnitine [cytosol] → (6Z,9Z)-octadecadienoylcarnitine [mitochondria] | several | 4.4.1.5 | SLC25A20 | - Closed in the default model.
Transport into the Mitochondria (Carnitine) | linoleic-carnitine [cytosol] → linoleic-carnitine [mitochondria] | several | - | SLC25A20 | - Closed in the default model.
Transport into the Mitochondria (Carnitine) | gamma-linolenoylcarnitine [cytosol] → gamma-linolenoylcarnitine [mitochondria] | several | - | SLC25A20 | - Closed in the default model.
Transport into the Cytosol from Peroxisome (Carnitine) | O-propanoylcarnitine [peroxisome] → O-propanoylcarnitine [cytosol] | several | - | - | 7654220 Closed in the default model.
Transport into the Mitochondria from Cytosol (Carnitine) | O-propanoylcarnitine [cytosol] → O-propanoylcarnitine [mitochondria] | several | - | SLC25A20 | 7654220 Closed in the default model.
Pentadecanoate Transport into the Mitochondria | pentadecanoylcarnitine [cytosol] ⇌ pentadecanoylcarnitine [mitochondria] | several | 4.2.1.17 | SLC25A20 | 14598172
Transport into the Mitochondria (Carnitine) | (6Z,9Z,12Z,15Z)-octadecatetraenoylcarnitine [cytosol] → (6Z,9Z,12Z,15Z)-octadecatetraenoylcarnitine [mitochondria] | several | 2.4.99.7 | SLC25A20 | - Closed in the default model.
Transport into the Mitochondria (Carnitine) | (9Z,12Z,15Z,18Z,21Z)-tetracosapentaenoylcarnitine [cytosol] ⇌ (9Z,12Z,15Z,18Z,21Z)-tetracosapentaenoylcarnitine [mitochondria] | several | - | SLC25A20 | -
Transport into the Mitochondria (Carnitine) | (6Z,9Z,12Z,15Z,18Z)-tetracosapentaenoylcarnitine [cytosol] ⇌ (6Z,9Z,12Z,15Z,18Z)-tetracosapentaenoylcarnitine [mitochondria] | several | 3.6.1.15 | SLC25A20 | -
Transport into the Mitochondria (Carnitine) | (9Z,12Z,15Z,18Z)-tetracosatetraenoylcarnitine [cytosol] ⇌ (9Z,12Z,15Z,18Z)-tetracosatetraenoylcarnitine [mitochondria] | several | - | SLC25A20 | -
Transport into the Mitochondria (Carnitine) | (5Z,8Z,11Z,14Z,17Z)-eicosapentaenoylcarnitine [cytosol] → (5Z,8Z,11Z,14Z,17Z)-eicosapentaenoylcarnitine [mitochondria] | several | 1.11.1.7 | SLC25A20 | - Closed in the default model.
Transport into the Mitochondria (Carnitine) | tetradecenoylcarnitine(5) [cytosol] → tetradecenoylcarnitine(5) [mitochondria] | several | 2.7.1.28 | SLC25A20 | - Closed in the default model.
Palmitoyl Coenzyme A:L-Carnitine O-Palmitoyltransferase | L-carnitine + linoleoyl-CoA → CoA + linoleic-carnitine | peroxisome | 2.3.1.21 | CPT1A and CPT2 | 1735445, 1988962, 2355017, 6361812, 7892212
Long-Chain-Fatty-Acid---Coa Ligase | ATP + CoA + palmitolate → AMP + PPi + (2E)-hexadecenoyl-CoA | endoplasmic reticulum | 6.2.1.3 | ACSL4 or ACSL3 or ACSBG2 or SLC27A2 or ACSL1 or ACSL6 or ACSL5 | 8584017 Closed in the default model.
Long-Chain-Fatty-Acid---Coa Ligase | ATP + CoA + palmitolate → AMP + PPi + (2E)-hexadecenoyl-CoA | cytosol | 6.2.1.3 | ACSL4 or ACSL3 or ACSBG2 or SLC27A2 or ACSL1 or ACSL6 or ACSL5 | 8584017 Closed in the default model.
Long-Chain-Fatty-Acid---Coa Ligase | ATP + CoA + 8 H+ + stearidonic acid → AMP + PPi + stearoyl-CoA | endoplasmic reticulum | 6.2.1.3 | ACSL4 or ACSL3 or ACSBG2 or SLC27A2 or ACSL1 or ACSL6 or ACSL5 | 8584017 Closed in the default model.
Long-Chain-Fatty-Acid---Coa Ligase | ATP + CoA + linolenate → AMP + gamma-linolenoyl-CoA + PPi | endoplasmic reticulum | 6.2.1.3 | ACSL4 or ACSL3 or ACSBG2 or SLC27A2 or ACSL1 or ACSL6 or ACSL5 | 8584017 Closed in the default model.
Long-Chain-Acyl Coenzyme A Dehydrogenase | 3-oxooleoyl-CoA + CoA → acetyl-CoA + palmitoleoyl-CoA | mitochondria | 2.3.1.86 | (HADHB and ACAA2) or (ACAA1 and HADHB) | -
RE1516X | FAD + linoleoyl-CoA ⇌ FADH2 + trans,cis,cis-2,9,12-octadecatrienoyl-CoA | peroxisome | 1.3.99.13 | ACOX3 or ACOX1 | 10407780, 11356167, 8973539
RE1517X | cis,cis-palmito-7,10-dienoyl-CoA + FAD → FADH2 + trans,cis,cis-2,7,10-hexadecatrienoyl-CoA | peroxisome | 1.3.99.13 | ACOX3 or ACOX1 | 10407780, 11356167, 8973539 Closed in the default model.
RE1518X | cis,cis-myristo-5,8-dienoyl-CoA + FAD → FADH2 + trans-2-cis,cis-5,8-tetradecatrienoyl-CoA | peroxisome | 1.3.99.13 | ACOX3 or ACOX1 | 10407780, 11356167, 8973539 Closed in the default model.
Long-Chain-Fatty-Acid- Coenzyme A Ligase | ATP + CoA + palmitolate → AMP + palmitoleoyl-CoA + PPi | mitochondria | 6.2.1.3 | ACSL4 or ACSL3 or ACSL1 or ACSL6 or ACSL5 | 10479480, 9784915 Closed in the default model.
RE2913X | FAD + palmitoleoyl-CoA → FADH2 + trans,cis-hexadeca-2,9-dienoyl-CoA | peroxisome | 1.3.99.3 | ACOX3 or ACOX1 | 1047780, 11135616, 8973539 Closed in the default model.
RE2914X | (7Z)-tetradecenoyl-CoA + FAD → FADH2 + trans,cis-myristo-2,7-dienoyl-CoA | peroxisome | 1.3.99.3 | ACOX3 or ACOX1 | 1047780, 11135616, 8973539 Closed in the default model.
Acyl Coenzyme A Oxidase | cis,cis-myristo-5,8-dienoyl-CoA + O2 → H2O2 + trans-2-cis,cis-5,8-tetradecatrienoyl-CoA | mitochondria | 1.3.3.6 | ACOX1 | 10407780, 7775433
Dodecenoyl Coenzyme A Isomerase | trans-2-cis,cis-5,8-tetradecatrienoyl-CoA ⇌ (3E,5Z,8Z)-Tetradecatrienoyl Coenzyme A | mitochondria | 5.3.3.8 | EHHADH or ECI1 or ECI2 | 10407780, 7775433
RE3000M | (3E,5Z,8Z)-Tetradecatrienoyl Coenzyme A ⇌ Trans-2-Cis,Cis-4,8-Tetradecatrienoyl Coenzyme A | mitochondria | 2.3.1.16 | ECH1 | 10407780, 7775433
2,4-Dienoyl Coenzyme A Reductase (NADPH) | H+ + NADPH + Trans-2-Cis,Cis-4,8-Tetradecatrienoyl Coenzyme A ⇌ NADP+ + Trans-3-Cis-8-Tetradecadienoyl Coenzyme A | mitochondria | 1.3.1.34 | DECR1 | 10407780, 7775433
Dodecenoyl Coenzyme A Isomerase | Trans-2-Cis-8-Tetradecadienoyl Coenzyme A ⇌ Trans-3-Cis-8-Tetradecadienoyl Coenzyme A | mitochondria | 5.3.3.8 | EHHADH or ECI1 or ECI2 | 10407780, 7775433
Enoyl Coenzyme A Hydratase | H2O + Trans-2-Cis-8-Tetradecadienoyl Coenzyme A ⇌ (3S)-3-Hydroxy-Cis-8-Tetradecenoyl Coenzyme A | mitochondria | 4.2.1.17 | HADHA or EHHADH or ECHS1 or HADHB | 10407780, 7775433
3-Hydroxyacyl Coenzyme A Dehydrogenase | NAD+ + (3S)-3-Hydroxy-Cis-8-Tetradecenoyl Coenzyme A ⇌ H+ + NADH + 3-Oxo-Cis-8-Tetradecenoyl Coenzyme A | mitochondria | 1.1.1.35 | HSD17B10 or EHHADH or HSD17B4 or HADH | 10407780, 7775433
Phytanate- Coenzyme A Ligase | ATP + CoA + phytanic acid ⇌ AMP + PPi + 3(S)-Phytanoyl Coenzyme A | peroxisome | 6.2.1.24 | SLC27A2 | 11356164
Phytanoyl Coenzyme A Dioxygenase | AKG + O2 + 3(S)-Phytanoyl Coenzyme A → CO2 + succinate + 3(S)-2-Hydroxyphytanoyl Coenzyme A | peroxisome | 1.14.11.18 | PHYH | 8954107
RE3072X | 3(S)-2-Hydroxyphytanoyl Coenzyme A ⇌ 2(S)-pristanal + formyl-CoA | peroxisome | 1.2.1.3 | HACL1 | 10468558
Long-Chain-Aldehyde Dehydrogenase | 2(S)-pristanal + H2O + NAD+ ⇌ 2 H+ + NADH + pristanic acid | peroxisome | 1.2.1.48 | - | 11356164, 9662422
Long-Chain-Fatty-Acid- Coenzyme A Ligase | ATP + CoA + pristanic acid → (2S)-pristanoyl-CoA + AMP + PPi | peroxisome | 6.2.1.3 | ACSL4 or ACSL3 or SLC27A2 or ACSL1 or ACSL6 or ACSL5 | 11060359, 11356164 Closed in the default model.
Fatty Acid Activation (C15), Peroxisomal | ATP + CoA + pristanic acid → AMP + PPi + Pristanoyl Coenzyme A | peroxisome | - | SLC27A2 | 11591435, 10198260 Closed in the default model.
Peroxisomal Lumped Long Chain Fatty Acid Oxidation | 3 CoA + 3 H2O + 3 NAD+ + 2 O2 + Pristanoyl Coenzyme A → acetyl-CoA + 5 H+ + 2 H2O2 + 3 NADH + 2 propanoyl-CoA + 4,8-Dimethylnonanoyl Coenzyme A | peroxisome | 3.1.4.17 | ACAA1 and ACOX3 and EHHADH and HSD17B4 | 11591435, 12814641, 15599942, 1679347, 7487879, 8188243
Carnitine Dimethyl Nonanoyl Transferase, Revsible, Peroxisomal | L-carnitine + 4,8-Dimethylnonanoyl Coenzyme A ⇌ CoA + 4,8-dimethylnonanoylcarnitine | peroxisome | 2.3.1.7 | CROT or CRAT | 15464416, 7829107
Peroxisomal Acyl Coenzyme A Thioesterase | H2O + Pristanoyl Coenzyme A → CoA + H+ + pristanic acid | peroxisome | - | ACOT2 | 10944470 Closed in the default model.
Fatty Acid Beta Oxidation (C15Br->C13Br), Peroxisomal | CoA + H2O + NAD+ + O2 + Pristanoyl Coenzyme A → 4,8,12-trimethyltridecanoyl-CoA + H+ + H2O2 + NADH + propanoyl-CoA | peroxisome | - | ACAA1 and ACOX3 and EHHADH and HSD17B4 | 11591435
Fatty Acid Beta Oxidation (C13Br->C11Br), Peroxisomal | 4,8,12-trimethyltridecanoyl-CoA + CoA + H2O + NAD+ + O2 → acetyl-CoA + H+ + H2O2 + NADH + 2,6,10-Trimethyl Undecanoyl Coenzyme A | peroxisome | - | ACAA1 and ACOX3 and EHHADH and HSD17B4 | 11591435
Fatty Acid Beta Oxidation (C11Br->C9Br), Peroxisomal | CoA + H2O + NAD+ + O2 + 2,6,10-Trimethyl Undecanoyl Coenzyme A → H+ + H2O2 + NADH + propanoyl-CoA + 4,8-Dimethylnonanoyl Coenzyme A | peroxisome | - | ACAA1 and ACOX3 and EHHADH and HSD17B4 | 11591435
RE3110R | (6Z,9Z,12Z,15Z)-octadecatetraenoyl-CoA + H+ + malonyl-CoA → CO2 + CoA + 3-keto-eicosa-8,11,14,17-all-cis-tetraenoyl-CoA | endoplasmic reticulum | 3.3.2.9 | ELOVL5 or ELOVL1 or ELOVL6 or ELOVL2 | 10970790
RE3112R | H+ + NADPH + 3-keto-eicosa-8,11,14,17-all-cis-tetraenoyl-CoA ⇌ NADP+ + 3(S)-hydroxy-all-cis-8,11,14,17-eicosatetraenoyl-CoA | endoplasmic reticulum | 3.1.3.59 | ELOVL1 | 10970790
RE3113R | 3(S)-hydroxy-all-cis-8,11,14,17-eicosatetraenoyl-CoA ⇌ H2O + eicosa-(2E,8Z,11Z,14Z,17Z)-pentaenoyl-CoA | endoplasmic reticulum | - | ELOVL1 | 10970790
RE3106R | H+ + NADPH + eicosa-(2E,8Z,11Z,14Z,17Z)-pentaenoyl-CoA ⇌ (8Z,11Z,14Z,17Z)-eicosatetraenoyl-CoA + NADP+ | endoplasmic reticulum | - | ELOVL1 | 10970790
RE3170R | (8Z,11Z,14Z,17Z)-eicosatetraenoyl-CoA + H+ + malonyl-CoA → CO2 + CoA + 3-oxo-docosa-10,13,16,19-all-cis-tetraenoyl-CoA | endoplasmic reticulum | - | ELOVL5 or ELOVL1 or ELOVL6 or ELOVL2 | 10970790
RE3171R | H+ + NADPH + 3-oxo-docosa-10,13,16,19-all-cis-tetraenoyl-CoA ⇌ NADP+ + 3(S)-hydroxy-docosa-10,13,16,19-all-cis-tetraenoyl-CoA | endoplasmic reticulum | 6.2.1.3 | ELOVL1 | 10970790
RE3172R | 3(S)-hydroxy-docosa-10,13,16,19-all-cis-tetraenoyl-CoA ⇌ H2O + trans,cis,cis,cis,cis-2,10,13,16,19-docosapentaenoyl-CoA | endoplasmic reticulum | - | ELOVL1 | 10970790
RE3169R | H+ + NADPH + trans,cis,cis,cis,cis-2,10,13,16,19-docosapentaenoyl-CoA ⇌ 10,13,16,19-docosatetraenoyl-CoA + NADP+ | endoplasmic reticulum | 1.1.1.35 | ELOVL1 | 10970790
RE3174R | 10,13,16,19-docosatetraenoyl-CoA + H+ + malonyl-CoA → CO2 + CoA + 3-oxo-tetracosa-12,15,18,21-all-cis-tetraenoyl-CoA | endoplasmic reticulum | - | ELOVL5 or ELOVL1 or ELOVL6 or ELOVL2 | 10970790
RE3175R | H+ + NADPH + 3-oxo-tetracosa-12,15,18,21-all-cis-tetraenoyl-CoA ⇌ NADP+ + 3(S)-hydroxy-tetracosa-12,15,18,21-all-cis-tetraenoyl-CoA | endoplasmic reticulum | - | ELOVL1 | 10970790
RE3176R | 3(S)-hydroxy-tetracosa-12,15,18,21-all-cis-tetraenoyl-CoA ⇌ H2O + trans,cis,cis,cis,cis-2,12,15,18,21-tetracosapentaenoyl-CoA | endoplasmic reticulum | - | ELOVL1 | 10970790
RE3173R | H+ + NADPH + trans,cis,cis,cis,cis-2,12,15,18,21-tetracosapentaenoyl-CoA ⇌ 12,15,18,21-tetracosatetraenoyl-CoA + NADP+ | endoplasmic reticulum | - | ELOVL1 | 10970790
RE3120R | (5Z,8Z,11Z,14Z,17Z)-eicosapentaenoyl-CoA + H+ + malonyl-CoA → CO2 + CoA + 3-oxo-docosa-7,10,13,16,19-all-cis-pentaenoyl-CoA | endoplasmic reticulum | 1.2.1.48 | ELOVL5 or ELOVL1 or ELOVL6 or ELOVL2 | 10970790
RE3121R | H+ + NADPH + 3-oxo-docosa-7,10,13,16,19-all-cis-pentaenoyl-CoA ⇌ NADP+ + 3(S)-hydroxy-docosa-7,10,13,16,19-all-cis-pentaenoyl-CoA | endoplasmic reticulum | 6.2.1.24 | ELOVL1 | 10970790

Subsystem: Fatty acid oxidation